Pentose phosphate pathway in an organism or community that the file does not name
Subsystem of Cyanothece_SEED_model (itsamit/Synechococcus-PCC11901), a genome-scale metabolic model of an organism or community that the file does not name. It holds 10 reactions and 11 genes.
The model file names no subsystems; reactions are grouped by the subsystem or pathway that their identifiers have in BiGG, VMH, KEGG or MetaCyc, so a group may be only a fragment of its pathway.

1. 2 dehydro 3 deoxy D gluconate 6 phosphate D glyceraldehyde 3 phosphate lyase (rxn03884_c0), EC 4.1.2.-, 4.1.2.14
   2-Keto-3-deoxy-6-phosphogluconate ⇌ Pyruvate + Glyceraldehyde3-phosphate  (cytosol_0)
   Genes: fig_FEK30_RS04690

2. sedoheptulose 7 phosphate D glyceraldehyde 3 phosphate glyceronetransferase (rxn01333_c0), EC 2.2.1.2
   Glyceraldehyde3-phosphate + Sedoheptulose7-phosphate ⇌ D-fructose-6-phosphate + D-Erythrose4-phosphate  (cytosol_0)
   Genes: fig_FEK30_RS02435 or fig_FEK30_RS11515

3. 2 deoxy D ribose 5 phosphate acetaldehyde lyase D glyceraldehyde 3 phosphate forming (rxn00784_c0), EC 4.1.2.4
   deoxyribose-5-phosphate ⇌ Acetaldehyde + Glyceraldehyde3-phosphate  (cytosol_0)
   Genes: fig_FEK30_RS07890

4. Sedoheptulose 7 phosphate D glyceraldehyde 3 phosphate glycolaldehyde transferase (rxn01200_c0), EC 2.2.1.1
   Glyceraldehyde3-phosphate + Sedoheptulose7-phosphate ⇌ ribose-5-phosphate + D-Xylulose5-phosphate  (cytosol_0)
   Genes: fig_FEK30_RS09250

5. ATP D ribose 5 phosphate diphosphotransferase (rxn00770_c0), EC 2.7.6.1
   ATP + ribose-5-phosphate ⇌ AMP + H+ + PRPP  (cytosol_0)
   Genes: fig_FEK30_RS03285

6. D-Ribose 1,5-phosphomutase (rxn00778_c0), EC 5.4.2.2, 5.4.2.7
   Ribose 1-phosphate ⇌ ribose-5-phosphate  (cytosol_0)
   Genes: fig_FEK30_RS04865

7. D-Ribulose-5-phosphate 3-epimerase (rxn01116_c0), EC 5.1.3.1
   D-Ribulose5-phosphate ⇌ D-Xylulose5-phosphate  (cytosol_0)
   Genes: fig_FEK30_RS05675

8. beta-D-Glucose-6-phosphate:NADP+ 1-oxoreductase (rxn01975_c0), EC 1.1.1.49
   NADP + beta-D-Glucose 6-phosphate ⇌ NADPH + H+ + 6-phospho-D-glucono-1-5-lactone  (cytosol_0)
   Genes: fig_FEK30_RS11510

9. 6-Phospho-D-glucono-1,5-lactone lactonohydrolase (rxn01476_c0), EC 3.1.1.31
   H2O + 6-phospho-D-glucono-1-5-lactone → H+ + 6-Phospho-D-gluconate  (cytosol_0)
   Genes: fig_FEK30_RS08750

10. 6-Phospho-D-gluconate:NADP+ 2-oxidoreductase (decarboxylating) (rxn01115_c0), EC 1.1.1.351, 1.1.1.44
   NADP + 6-Phospho-D-gluconate → NADPH + CO2 + D-Ribulose5-phosphate  (cytosol_0)
   Genes: fig_FEK30_RS05170

Genes: fig_FEK30_RS04690, fig_FEK30_RS05675, fig_FEK30_RS08750, fig_FEK30_RS02435, fig_FEK30_RS11515, fig_FEK30_RS07890, fig_FEK30_RS03285, fig_FEK30_RS05170, fig_FEK30_RS09250, fig_FEK30_RS11510, fig_FEK30_RS04865